One subsystem of 16bestgem Phaeodactylum tricornutum, a genome-scale metabolic model of Phaeodactylum tricornutum: 7 reactions and 6 genes.

1. 4-Hydroxyphenylpyruvate:oxygen oxidoreductase
   3-(4-hydroxyphenyl)pyruvate + dioxygen → CO2 + homogentisate  (cytosol)
   Genes: PHATRDRAFT_1785

2. rxn07331
   phytyl diphosphate + homogentisate + H+ → 2-methyl-6-phytyl-1,4-benzoquinol + CO2 + diphosphate  (cytosol)
   Genes: PHATRDRAFT_47601

3. rxn07332
   S-adenosyl-L-methionine + 2-methyl-6-phytyl-1,4-benzoquinol → H+ + 2,3-dimethyl-6-phytyl-1,4-benzoquinol + S-adenosyl-L-homocysteine  (cytosol)
   Genes: (PHATR_33530) or (PHATRDRAFT_20470)

4. tocopherol cyclase
   2,3-dimethyl-6-phytyl-1,4-benzoquinol → γ-tocopherol  (cytosol)
   Genes: (PHATRDRAFT_bd1025) or (PHATRDRAFT_47670)

5. S-adenosyl-L-methionine:gamma-tocopherol 5-O-methyltransferase
   S-adenosyl-L-methionine + γ-tocopherol → S-adenosyl-L-homocysteine + α-tocopherol + H+  (cytosol)
   Genes: (PHATR_33530) or (PHATRDRAFT_20470)

6. tocopherol cyclase
   2-methyl-6-phytyl-1,4-benzoquinol → δ-tocopherol  (cytosol)
   Genes: (PHATRDRAFT_bd1025) or (PHATRDRAFT_47670)

7. rxn07335
   S-adenosyl-L-methionine + δ-tocopherol → S-adenosyl-L-homocysteine + β-tocopherol + H+  (cytosol)
   Genes: (PHATRDRAFT_20470) or (PHATR_33530)

Subsystem: vitamin E biosynthesis (tocopherols)